new_model_v3 (LewisLabUCSD/celegans_reconciliation): Iron metabolism
Organism: an organism or community that the file does not name
11 reactions and 6 genes.

1. protoheme farnesyltransferase (RM07411)
   H2O [mitochondrion] + Farnesyl diphosphate [cytosol] + Protoheme [mitochondrion] → Diphosphate [mitochondrion] + heme O [mitochondrion]
   Genes: Y46G5A.2

2. heme A synthase (RM07412)
   O2 + heme O ⇌ H2O + heme A  (mitochondrion)
   Genes: T06D8.5

3. heme A demand (DMN0006)
   heme A →  (mitochondrion)
   Genes: NA

4. heme O demand (DMN0005)
   heme O →  (mitochondrion)
   Genes: NA

5. fe2 demand (DMN0007)
   Fe2+ →  (cytosol)
   Genes: NA

6. fe3 storage (DMN0008)
   Fe3+ →  (cytosol)
   Genes: NA

7. heme transport into intestine (TCE5006)
   Protoheme [extracellular space] → Protoheme [cytosol]
   Genes: R02E12.6 or F36H1.5

8. heme protein synthesis (RCC0076)
   Apohemeprotein + Protoheme ⇌ Hemeprotein  (cytosol)
   Genes: NA

9. other heme protein demand (DMN0004)
   Hemeprotein → Apohemeprotein  (cytosol)
   Genes: NA

10. Cytochrome c apocytochrome-c-lyase (RM02480)
   Apo cytochrome C + Protoheme ⇌ Ferrocytochrome C  (mitochondrion)
   Genes: T06D8.6

11. cytochrome C demand (DMN0003)
   Ferrocytochrome C → Apo cytochrome C  (mitochondrion)
   Genes: NA